De Novo Triacylglycerol Biosynthesis TG(20:1(11Z)/20:5(5Z,8Z,11Z,14Z,17Z)/18:2(9Z,12Z)) (SMP0155566, PW157235)

Organism: Bos taurus
Category: Metabolite Pathway / Metabolic
Propagated by homology from SMP0022950

Description
A triglyceride (TG, triacylglycerol, TAG, or triacylglyceride) is an ester derived from glycerol and three fatty acids. Triglycerides are the main constituents of body fat in humans and other animals, as well as vegetable fat. They are also present in the blood to enable the bidirectional transference of adipose fat and blood glucose from the liver, and are a major component of human skin oils. (Wikipedia) De novo biosynthesis of triglycerides is also known as the phosphatidic acid pathway, and it is mainly associated with the liver and adipose tissue. All membrane-localized enzymes are coloured dark green in the image. First, dihydroxyacetone phosphate (or glycerone phosphate) from glycolysis is used by the cytosolic enzyme glycerol-3-phosphate dehydrogenase [NAD(+)] to synthesize sn-glycerol 3-phosphate. Second, the mitochondrial outer membrane enzyme glycerol-3-phosphate acyltransferase esterifies an acyl-group to the sn-1 position of sn-glycerol 3-phosphate to form 1-acyl-sn-glycerol 3-phosphate (lysophosphatidic acid or LPA). The next three steps are localized to the endoplasmic reticulum membrane. The enzyme 1-acyl-sn-glycerol-3-phosphate acyltransferase converts LPA into phosphatidic acid (1,2-diacyl-sn-glycerol 3-phosphate) by esterifying an acyl-group to the sn-2 position of the glycerol backbone. Next, magnesium-dependent phosphatidate phosphatase catalyzes the conversion of phosphatidic acid into diacylglycerol. Last, the enzyme diacylglycerol O-acyltransferase synthesizes triacylglycerol from diacylglycerol and a fatty acyl-CoA.

Reactions among these elements
1. Dihydroxyacetone phosphate + NADH => Glycerol 3-phosphate + NAD; catalysed by Glycerol-3-phosphate dehydrogenase [NAD(+)], cytoplasmic (GPD1)
2. Gondoyl-CoA + Glycerol 3-phosphate => Coenzyme A + LysoPA(20:1(11Z)/0:0); catalysed by Glycerol-3-phosphate acyltransferase (GNPAT)
3. LysoPA(20:1(11Z)/0:0) + Eicosapentaenoyl-CoA => Coenzyme A + PA(20:1(11Z)/20:5(5Z,8Z,11Z,14Z,17Z)); catalysed by 1-Acyl-sn-glycerol-3-phosphate acyltransferase (AGPAT1)
4. PA(20:1(11Z)/20:5(5Z,8Z,11Z,14Z,17Z)) + Water => DG(20:1(11Z)/20:5(5Z,8Z,11Z,14Z,17Z)/0:0) + Phosphate; catalysed by Phosphatidate phosphatase
5. DG(20:1(11Z)/20:5(5Z,8Z,11Z,14Z,17Z)/0:0) + Linoleoyl-CoA => TG(20:1(11Z)/20:5(5Z,8Z,11Z,14Z,17Z)/18:2(9Z,12Z)) + Coenzyme A; catalysed by Diacylglycerol O-acyltransferase

Proteins
Glycerol-3-phosphate dehydrogenase [NAD(+)], cytoplasmic (GPD1, Q5EA88)

Metabolites
Coenzyme A; DG(20:1(11Z)/20:5(5Z,8Z,11Z,14Z,17Z)/0:0); Dihydroxyacetone phosphate; Eicosapentaenoyl-CoA; Glycerol 3-phosphate; Gondoyl-CoA; Hydrogen Ion; Linoleoyl-CoA; LysoPA(20:1(11Z)/0:0); NAD; NADH; PA(20:1(11Z)/20:5(5Z,8Z,11Z,14Z,17Z)); Phosphate; TG(20:1(11Z)/20:5(5Z,8Z,11Z,14Z,17Z)/18:2(9Z,12Z)); Water

References
PMID 16305752, PMID 16276094, PMID 11860120, PMID 19393038, PMID 11827942, PMID 12077321